A KEGG organism pathway
Organism: Saccharolobus islandicus L.S.2.15 (Prokaryotes > Archaea > Thermoproteota > Saccharolobus)
Genes are placed on KEGG's reference pathway by orthology. The organism may not use every step.

Genes
  LS215_1538: SecY protein [K03076]
  LS215_1339: GTP-binding signal recognition particle SRP54 G-domain protein [K03106; EC 3.6.5.4]
  LS215_1750: conserved hypothetical protein [K03116]
  LS215_1751: twin-arginine translocation protein, TatA/E family subunit [K03116]
  LS215_2423: twin-arginine translocation protein, TatA/E family subunit [K03116]
  LS215_1749: Sec-independent protein translocase, TatC subunit [K03118]

Name of this pathway: Bacterial secretion system - Saccharolobus islandicus L.S.2.15
KEGG pathway sis03070
Class: Environmental Information Processing > Membrane transport
